One subsystem of IAI1 (AuReMe/MeneVal), a genome-scale metabolic model of an organism or community that the file does not name: 5 reactions and 12 genes.

- α-D-glucopyranose 1-phosphate + H+ + UTP ⇌ UDP-α-D-glucose + diphosphate in the cytosol. glucose-1-phosphate uridylyltransferase, encoded by (ECIAI1_1256) or (ECIAI1_2116).
- D-glucopyranose + ATP → D-glucopyranose 6-phosphate + ADP + H+ in the cytosol. glucokinase, encoded by (ECIAI1_1156) or (ECIAI1_1218) or (ECIAI1_2454) or (ECIAI1_3364) or (ECIAI1_0653) or (ECIAI1_1644).
- D-glucopyranose 6-phosphate ⇌ β-D-fructofuranose 6-phosphate in the cytosol. glucosephosphate isomerase, encoded by ECIAI1_4250.
- α-D-glucopyranose 1-phosphate ⇌ D-glucopyranose 6-phosphate in the cytosol. phosphoglucomutase, encoded by (ECIAI1_0667) or (ECIAI1_3324).
- a plant soluble heteroglycan + D-glucopyranose ⇌ a plant soluble heteroglycan + maltose in the cytosol. 4-alpha-glucanotransferase (amylomaltase), encoded by ECIAI1_3560.

Genes: ECIAI1_1256, ECIAI1_2116, ECIAI1_1156, ECIAI1_1218, ECIAI1_2454, ECIAI1_3364, ECIAI1_0653, ECIAI1_1644, ECIAI1_4250, ECIAI1_0667, ECIAI1_3324, ECIAI1_3560

Subsystem: sucrose biosynthesis II